Gut microbiome atlas model msp_1035: Phenylpropanoid biosynthesis
Organism: Mobilibacterium timonense (metagenomic species pangenome msp_1035)
6 reactions.
The model file names no subsystems; reactions are grouped by the subsystem or pathway that their identifiers have in BiGG, VMH, KEGG or MetaCyc, so a group may be only a fragment of its pathway.

1. 3,4-Dihydroxy-trans-cinnamate:CoA ligase (AMP-forming), EC 6.2.1.12
   ATP + CoA + H+ + Caffeate → PPi + AMP + Caffeoyl-CoA  (cytosol)

2. Ferulate:CoA ligase (AMP-forming), EC 6.2.1.12
   ATP + CoA + H+ + Ferulate → PPi + AMP + Feruloyl-CoA  (cytosol)

3. Sinapate:CoA ligase (AMP-forming), EC 6.2.1.12
   ATP + CoA + H+ + Sinapate → PPi + AMP + Sinapoyl-CoA  (cytosol)

4. S-adenosyl-L-methionine:caffeoyl-CoA 3-O-methyltransferase, EC 2.1.1.104
   S-Adenosyl-L-methionine + 5-Hydroxyferuloyl-CoA ⇌ S-Adenosyl-homocysteine + H+ + Sinapoyl-CoA  (cytosol)

5. trans-Cinnamate:CoA ligase (AMP-forming), EC 6.2.1.12
   ATP + CoA + H+ + (E)-Cinnamate → PPi + AMP + Cinnamoyl-CoA  (cytosol)

6. 4-coumarate:CoA ligase (AMP-forming), EC 6.2.1.12
   ATP + CoA + H+ + 5-Hydroxyferulate → PPi + AMP + 5-Hydroxyferuloyl-CoA  (cytosol)